AGORA2 Escherichia coli KTE133: Terpenoid backbone biosynthesis
Organism: Escherichia coli KTE133
20 reactions and 18 genes.

- Glyceraldehyde 3-phosphate + H+ + Pyruvate → CO2 + 1-deoxy-D-xylulose 5-phosphate in the cytosol. 1-deoxy-D-xylulose 5-phosphate synthase (EC 4.1.3.37), encoded by 1169386.3.513.peg.
- 1-deoxy-D-xylulose 5-phosphate + H+ + NADPH ⇌ 2-C-methyl-D-erythritol 4-phosphate + NADP+ in the cytosol. 1-deoxy-D-xylulose reductoisomerase, reversible (EC 1.1.1.267), encoded by WIW_RS21925 or WP_000811913.1.
- 2-C-methyl-D-erythritol 4-phosphate + CTP + H+ → 4-(cytidine 5-diphospho)-2-C-methyl-D-erythritol + Diphosphate in the cytosol. 2-C-methyl-D-erythritol 4-phosphate cytidylyltransferase (EC 2.7.7.60), encoded by WP_000246149.1 or WIW_RS09335.
- 4-(cytidine 5-diphospho)-2-C-methyl-D-erythritol + ATP → 2-phospho-4-(cytidine 5-diphospho)-2-C-methyl-D-erythritol + ADP + H+ in the cytosol. 4-(cytidine 5-diphospho)-2-C-methyl-D-erythritol kinase (EC 2.7.1.148), encoded by WIW_RS16495.
- 2-phospho-4-(cytidine 5-diphospho)-2-C-methyl-D-erythritol → 2-C-methyl-D-erythritol 2,4-cyclodiphosphate + CMP in the cytosol. 2-C-methyl-D-erythritol 2,4-cyclodiphosphate synthase (EC 4.6.1.12), encoded by WP_001219238.1 or WIW_RS09340.
- 2-C-methyl-D-erythritol 2,4-cyclodiphosphate + NADH → 1-hydroxy-2-methyl-2-(E)-butenyl 4-diphosphate + H2O + NAD+ in the cytosol. 2C-methyl-D-erythritol 2,4 cyclodiphosphate dehydratase (EC 1.17.7.1), encoded by WIW_RS10305.
- 1-hydroxy-2-methyl-2-(E)-butenyl 4-diphosphate + H+ + NADH → Dimethylallyl diphosphate + H2O + NAD+ in the cytosol. 1-hydroxy-2-methyl-2-(E)-butenyl 4-diphosphate reductase (dmpp) (EC 1.17.1.2), encoded by WP_001166403.1 or WIW_RS22650.
- Aspulvinone E + 2 Dimethylallyl diphosphate ⇌ Aspulvinone H + 2 Diphosphate in the cytosol. Dimethylallyl-diphosphate:aspulvinone-E dimethylallyltransferase, encoded by WIW_RS02560.
- 1-hydroxy-2-methyl-2-(E)-butenyl 4-diphosphate + H+ + NADPH ⇌ Dimethylallyl diphosphate + H2O + NADP+ in the cytosol. 4-hydroxy-3-methylbut-2-enyl diphosphate reductase (NADP), reversible (EC 1.17.1.2), encoded by WP_001166403.1 or WIW_RS22650.
- Dimethylallyl diphosphate + Leachianone G ⇌ Diphosphate + Sophoraflavanone G in the cytosol. dimethylallyl-diphosphate:leachianone-G 2-dimethylallyltransferase, encoded by WIW_RS01780.
- Dimethylallyl diphosphate + Naringenin ⇌ Flavaprenin + Diphosphate in the cytosol. dimethylallyl-diphosphate:naringenin 8-dimethylallyltransferase, encoded by WIW_RS03150 or WP_001305044.1.
- 1-hydroxy-2-methyl-2-(E)-butenyl 4-diphosphate + H+ + NADH → H2O + Isopentenyl diphosphate + NAD+ in the cytosol. 1-hydroxy-2-methyl-2-(E)-butenyl 4-diphosphate reductase (ipdp) (EC 1.17.1.2), encoded by WP_001166403.1 or WIW_RS22650.
- 2-trans,6-trans,10-trans-geranylgeranyl diphosphate(3-) + Isopentenyl diphosphate → all-trans-Pentaprenyl diphosphate + Diphosphate in the cytosol. geranylgeranyltranstransferase (EC 2.5.1.81), encoded by WIW_RS06885 or WP_001047347.1.
- Isopentenyl diphosphate + all-trans-Pentaprenyl diphosphate → all-trans-Hexaprenyl diphosphate + Diphosphate in the cytosol. trans-pentaprenyltranstransferase (EC 2.5.1.90), encoded by WP_001047347.1 or WIW_RS06885.
- all-trans-Hexaprenyl diphosphate + Isopentenyl diphosphate → all-trans-Heptaprenyl diphosphate + Diphosphate in the cytosol. trans-hexaprenyltranstransferase (EC 2.5.1.30), encoded by WIW_RS06885 or WP_001047347.1.
- all-trans-Heptaprenyl diphosphate + Isopentenyl diphosphate → all-trans-Octaprenyl diphosphate + Diphosphate in the cytosol. all-trans-Heptaprenyltransferase (EC 2.5.1.90), encoded by WIW_RS06885 or WP_001047347.1.
- Farnesyl diphosphate + 4 Isopentenyl diphosphate → all-trans-Heptaprenyl diphosphate + 4 Diphosphate in the cytosol. prenyl transferase (EC 2.5.1.30), no gene assigned.
- 1-hydroxy-2-methyl-2-(E)-butenyl 4-diphosphate + H+ + NADPH → H2O + Isopentenyl diphosphate + NADP+ in the cytosol. isopentenyl-diphosphateNAD(P)+ oxidoreductase (EC 1.17.1.2), encoded by WP_001166403.1 or WIW_RS22650.
- H2O + O2 + Prenyl-L-cysteine → L-cysteine + Hydrogen peroxide + Prenal in the cytosol. S-prenyl-L-cysteine:oxygen oxidoreductase, encoded by WP_001305659.1.
- 4-hydroxybenzoate + all-trans-Nonaprenyl diphosphate; solanesyl diphosphate ⇌ Nonaprenyl-4-hydroxybenzoate + Diphosphate in the cytosol. solanesyl-diphosphate:4-hydroxybenzoate nonaprenyltransferase, encoded by WIW_RS02560.